Cysteine Metabolism in an organism or community that the file does not name
Subsystem of SRR9206367.asm1 (Gibbons-Lab/2021_microbiome_course_data), a genome-scale metabolic model of an organism or community that the file does not name. It holds 15 reactions and 15 genes.
The model file names no subsystems; reactions are grouped by the subsystem or pathway that their identifiers have in BiGG, VMH, KEGG or MetaCyc, so a group may be only a fragment of its pathway.

- 3-Sulfino-L-alanine + 2-Oxoglutarate + H+ <=> 3-Sulfinopyruvate + L-Glutamate in the cytosol. 3-sulfino-alanine transaminase (irreversible) (EC 2.6.1.1), encoded by k141_1_66 or k141_42_24.
- Adenosine 5'-phosphosulfate + ATP => ADP + H+ + 3'-Phosphoadenylyl sulfate in the cytosol. Adenylyl-sulfate kinase (EC 2.7.1.25), no gene assigned.
- 3'-Phosphoadenylyl sulfate + Reduced thioredoxin => 2 H+ + Adenosine 3',5'-bisphosphate + Sulfite + Oxidized thioredoxin in the cytosol. Phosphoadenylyl-sulfate reductase (thioredoxin) (EC 1.8.4.8), encoded by k141_23_36 or k141_27_197 or k141_45_14.
- H2O + Adenosine 3',5'-bisphosphate => AMP + Phosphate in the cytosol. 3',5'-bisphosphate nucleotidase (EC 3.1.3.7, 3.1.3.97), encoded by k141_10_34.
- 5 H+ + 3 NADPH + Sulfite => 3 H2O + Hydrogen sulfide + 3 NADP+ in the cytosol. Sulfite reductase (NADPH2) (EC 1.8.1.2), encoded by k141_10_28.
- O-Acetyl-L-serine + Hydrogen sulfide => Acetate + L-Cysteine + H+ in the cytosol. Cysteine synthase (EC 2.5.1.47, 2.5.1.65), encoded by k141_1_100 or k141_23_125.
- L-Cysteine + H2O => Hydrogen sulfide + Ammonium + Pyruvate in the cytosol. Cysteine Desulfhydrase (EC 4.4.1.1, 4.4.1.28, 4.4.1.8), encoded by k141_23_125 or k141_42_24 or k141_43_354.
- O-Acetyl-L-serine + Hydrogen sulfide => Acetate + L-Cysteine + H+ in the cytosol. Cysteine synthase (EC 2.5.1.47, 2.5.1.65), encoded by k141_1_100.
- 2-Oxoglutarate + L-Cysteine => L-Glutamate + Mercaptopyruvate in the cytosol. Cysteine transaminase (EC 2.6.1.1, 2.6.1.3), encoded by k141_1_66 or k141_42_24.
- Cys Gly + H2O => L-Cysteine + Glycine in the cytosol. Alanyl aminopeptidase (cys-gly) (EC 3.4.11.1, 3.4.11.2, 3.4.11.23, 3.4.13.-, 3.4.13.18), encoded by k141_31_110 or k141_35_387 or k141_45_8 or k141_53_13.
- 3-Sulfino-L-alanine + 2-Oxoglutarate + H+ => 3-Sulfinopyruvate + L-Glutamate in the cytosol. ASPA2, no gene assigned.
- Acetyl-CoA + L-Serine <=> O-Acetyl-L-serine + CoA in the cytosol. Serine O-acetyltransferase (EC 2.3.1.30), encoded by k141_27_7.
- O-Acetyl-L-serine + Reduced thioredoxin + Thiosulfate => Acetate + L-Cysteine + H+ + Sulfite + Oxidized thioredoxin in the cytosol. Cysteine synthase  Thiosulfate (EC 2.5.1.47, 2.5.1.49, 4.2.99.8), encoded by k141_1_100 or k141_23_125.
- O-Acetyl-L-serine + Thiosulfate => Acetate + S-Sulfo-L-cysteine in the cytosol. O-acetyl-L-serine sulfhydrylase (EC 2.5.1.47), encoded by k141_1_100.
- 2 Reduced glutathione + S-Sulfo-L-cysteine => L-Cysteine + Oxidized glutathione + H+ + Sulfite in the cytosol. S-sulfo-L-cysteine sulfite lyase, no gene assigned.